TCA Cycle (SMP0509428)

Organism: Escherichia coli (strain K12 / MC4100 / BW2952)
Category: Metabolite Pathway / Metabolic
Propagated by homology from SMP0000802

Summary
The citric acid cycle (also named tricarboxylic acid (TCA) cycle or the Krebs cycle), is a collection of 9 enzyme-catalyzed chemical reactions that occur in all living cells undergoing aerobic respiration. The citric acid cycle itself was officially identified in 1937 by Hans Adolf Krebs, who received the Nobel Prize for this discovery in 1953. In eukaryotes, the citric acid cycle occurs in the mitochondria. In prokaryotes, the TCA cycle occurs in the cytoplasm. The TCA cycle starts with acetyl-CoA, which is the “fuel†for the entire cycle. This important molecule comes from the breakdown of glycogen (a stored form of glucose), fats, and many amino acids. At beginning, acetyl-CoA first transfers its 2-carbon acetyl group to the 4-carbon acceptor compound called oxaloacetate to form the 6-carbon compound (citrate) for which the cycle is named. The resulting citrate will have numbers of chemical transformations, whereby it loses one carboxyl group (leading to the 5-carbon compound called alpha-ketoglutarate) and then a second carboxyl group (leading to the 4-carbon compound called succinate). Succinate molecule is further oxidized to fumarate, then malate and finally oxaloacetate. The regeneration of the 4-carbon oxaloacetate, allows the TCA cycle to continue. Oxidation step generates energy that is transferring energy-rich electrons for NAD+ to form NADH in TCA cycle. Each acetyl group will generate 3 NADH in TCA cycle.

References
PMID 9421904, PMID 1541275, PMID 9097039, PMID 8202364, PMID 9278503, PMID 16738553, PMID 9352899, PMID 3112144, PMID 8905232, PMID 6376123, PMID 6376124, PMID 6352260, PMID 3002435, PMID 9097040